Galactose metabolism in Staphylothermus marinus (strain ATCC 43588 / DSM 3639 / F1)
Subsystem of Path2Models BMID000000141849, a genome-scale metabolic model of Staphylothermus marinus (strain ATCC 43588 / DSM 3639 / F1). It holds 16 reactions and 10 genes.
The model assigns no subsystems; reactions are grouped by the KEGG pathway of their KEGG reaction, so a group may be only a fragment of its pathway. Arrows are two-way because the pipeline did not curate directions.

1. alpha-D-Glucose 1-phosphate 1,6-phosphomutase (MNXR34277_i), EC 5.4.2.10, 5.4.2.2, 5.4.2.5, 5.4.2.6, 5.4.2.8
   alpha-D-glucose 6-phosphate(2-) <-> alpha-D-glucose 1-phosphate(2-)  (intracellular)
   Genes: glmM or MetaCyc_GHK2_120_MONOMER or MetaCyc_GHK2_1509_MONOMER
   KEGG R00959

2. UDP-glucose:alpha-D-galactose-1-phosphate uridylyltransferase (MNXR56013_i), EC 2.7.7.12
   alpha-D-galactose 1-phosphate(2-) + UDP-D-glucose(2-) <-> alpha-D-glucose 1-phosphate(2-) + UDP-alpha-D-galactose  (intracellular)
   Genes: galT or MetaCyc_GHK2_1202_MONOMER
   KEGG R00955

3. UDP-glucose 4-epimerase (MNXR55998_i), EC 5.1.3.2
   UDP-D-glucose(2-) <-> UDP-alpha-D-galactose  (intracellular)
   Genes: SMAR_RS01460
   KEGG R00291

4. UTP:alpha-D-galactose-1-phosphate uridylyltransferase (MNXR55540_i), EC 2.7.7.10
   H(+) + diphosphate(3-) + UDP-alpha-D-galactose <-> H(+) + UTP (3-) + alpha-D-galactose 1-phosphate(2-)  (intracellular)
   Genes: galT
   KEGG R00502

5. ATP:D-galactose 1-phosphotransferase (MNXR32659_i), EC 2.7.1.6
   H(+) + alpha-D-galactose 1-phosphate(2-) + ADP <-> ATP + D-galactopyranose  (intracellular)
   Genes: SMAR_RS06020
   KEGG R01092

6. R03634 (MNXR35877_i), EC 3.2.1.22
   raffinose + D-galactopyranose <-> stachyose + H2O  (intracellular)
   Genes: SMAR_RS03620
   KEGG R03634, R06152

7. R05549 (MNXR59878_i), EC 3.2.1.22
   melibiose + D-galactopyranose <-> manninotriose + H2O  (intracellular)
   Genes: SMAR_RS03620
   KEGG R05549, R06096

8. Raffinose galactohydrolase (MNXR32322_i), EC 3.2.1.22
   H2O + raffinose <-> sucrose + D-galactopyranose  (intracellular)
   Genes: SMAR_RS03620
   KEGG R01103, R06070

9. Galactosylglycerol galactohydrolase (MNXR31560_i), EC 3.2.1.22
   H2O + 3-beta-D-galactosyl-sn-glycerol <-> alditol + D-galactopyranose  (intracellular)
   Genes: SMAR_RS03620
   KEGG R01104

10. Epimelibiose galactohydrolase (MNXR31168_i), EC 3.2.1.22
   H2O + Epimelibiose <-> D-mannopyranose + D-galactopyranose  (intracellular)
   Genes: SMAR_RS03620
   KEGG R01329, R06142

11. Melibiitol galactohydrolase (MNXR55703_i), EC 3.2.1.22
   H2O + 1-O-β-D-glucopyranosyl-D-mannitol <-> D-glucitol + D-galactopyranose  (intracellular)
   Genes: SMAR_RS03620
   KEGG R02926

12. 3-O-alpha-D-Galactosyl-1D-myo-inositol galactohydrolase (MNXR31508_i), EC 3.2.1.22
   H2O + alpha-D-galactosyl-(1->3)-1D-myo-inositol <-> myo-inositol + D-galactopyranose  (intracellular)
   Genes: SMAR_RS03620
   KEGG R01194, R06093

13. melibiose galactohydrolase (MNXR31035_i), EC 3.2.1.20, 3.2.1.22
   melibiose + H2O <-> D-glucopyranose + D-galactopyranose  (intracellular)
   Genes: SMAR_RS03620
   KEGG R01101, R06091

14. ATP:alpha-D-glucose 6-phosphotransferase (MNXR14890_i), EC 2.7.1.1, 2.7.1.2
   H(+) + alpha-D-glucose 6-phosphate(2-) + ADP <-> ATP + alpha-D-glucose  (intracellular)
   Genes: SMAR_RS07855
   KEGG R01786

15. alpha-D-Glucose 6-phosphate phosphohydrolase (MNXR14892_i), EC 3.1.3.9
   H2O + alpha-D-glucose 6-phosphate(2-) <-> phosphate + alpha-D-glucose  (intracellular)
   Genes: SMAR_RS07855
   KEGG R01788

16. N-acetyl-D-galactosamine 6-phosphate amidohydrolase (MNXR59797_i), EC 3.5.1.25
   H2O + N-acetyl-D-galactosamine 6-phosphate <-> acetate + D-galactosamine 6-phosphate  (intracellular)
   Genes: MetaCyc_GHK2_1575_MONOMER
   KEGG R05168

Genes: glmM, MetaCyc_GHK2_120_MONOMER, MetaCyc_GHK2_1509_MONOMER, SMAR_RS07855, SMAR_RS03620, SMAR_RS01460, galT, MetaCyc_GHK2_1202_MONOMER, SMAR_RS06020, MetaCyc_GHK2_1575_MONOMER